# De Novo Triacylglycerol Biosynthesis TG(18:3(6Z,9Z,12Z)/22:2(13Z,16Z)/18:4(6Z,9Z,12Z,15Z)) (SMP0173265)

Organism: Rattus norvegicus
Category: Metabolite Pathway / Metabolic
Propagated by homology from SMP0024628

## Summary
A triglyceride (TG, triacylglycerol, TAG, or triacylglyceride) is an ester derived from glycerol and three fatty acids. Triglycerides are the main constituents of body fat in humans and other animals, as well as vegetable fat. They are also present in the blood to enable the bidirectional transference of adipose fat and blood glucose from the liver, and are a major component of human skin oils. (Wikipedia) De novo biosynthesis of triglycerides is also known as the phosphatidic acid pathway, and it is mainly associated with the liver and adipose tissue. All membrane-localized enzymes are coloured dark green in the image. First, dihydroxyacetone phosphate (or glycerone phosphate) from glycolysis is used by the cytosolic enzyme glycerol-3-phosphate dehydrogenase [NAD(+)] to synthesize sn-glycerol 3-phosphate. Second, the mitochondrial outer membrane enzyme glycerol-3-phosphate acyltransferase esterifies an acyl-group to the sn-1 position of sn-glycerol 3-phosphate to form 1-acyl-sn-glycerol 3-phosphate (lysophosphatidic acid or LPA). The next three steps are localized to the endoplasmic reticulum membrane. The enzyme 1-acyl-sn-glycerol-3-phosphate acyltransferase converts LPA into phosphatidic acid (1,2-diacyl-sn-glycerol 3-phosphate) by esterifying an acyl-group to the sn-2 position of the glycerol backbone. Next, magnesium-dependent phosphatidate phosphatase catalyzes the conversion of phosphatidic acid into diacylglycerol. Last, the enzyme diacylglycerol O-acyltransferase synthesizes triacylglycerol from diacylglycerol and a fatty acyl-CoA.

## Proteins
Glycerol-3-phosphate dehydrogenase [NAD(+)], cytoplasmic (Gpd1, Q5I0F4)

## Metabolites
Coenzyme A; DG(18:3(6Z,9Z,12Z)/22:2(13Z,16Z)/0:0); Dihydroxyacetone phosphate; Docosadienoyl-CoA; Glycerol 3-phosphate; Hydrogen Ion; LysoPA(18:3(6Z,9Z,12Z)/0:0); NAD; NADH; PA(18:3(6Z,9Z,12Z)/22:2(13Z,16Z)); Phosphate; Stearidonoyl-CoA; TG(18:3(6Z,9Z,12Z)/22:2(13Z,16Z)/18:4(6Z,9Z,12Z,15Z)); Water; γ-Linolenoyl-CoA

## Reactions among these elements
1. Dihydroxyacetone phosphate + NADH => Glycerol 3-phosphate + NAD; enzyme: Glycerol-3-phosphate dehydrogenase [NAD(+)], cytoplasmic
2. γ-Linolenoyl-CoA + Glycerol 3-phosphate => Coenzyme A + LysoPA(18:3(6Z,9Z,12Z)/0:0); enzyme: Glycerol-3-phosphate acyltransferase (Gpat2)
3. LysoPA(18:3(6Z,9Z,12Z)/0:0) + Docosadienoyl-CoA => Coenzyme A + PA(18:3(6Z,9Z,12Z)/22:2(13Z,16Z)); enzyme: 1-Acyl-sn-glycerol-3-phosphate acyltransferase
4. PA(18:3(6Z,9Z,12Z)/22:2(13Z,16Z)) + Water => DG(18:3(6Z,9Z,12Z)/22:2(13Z,16Z)/0:0) + Phosphate; enzyme: Phosphatidate phosphatase
5. DG(18:3(6Z,9Z,12Z)/22:2(13Z,16Z)/0:0) + Stearidonoyl-CoA => TG(18:3(6Z,9Z,12Z)/22:2(13Z,16Z)/18:4(6Z,9Z,12Z,15Z)) + Coenzyme A; enzyme: Diacylglycerol O-acyltransferase

## References
PMID 15057822, PMID 22673903